Reactions with no subsystem in Cutibacterium acnes HL027PA2
Subsystem of AGORA2 Cutibacterium acnes HL027PA2, a genome-scale metabolic model of Cutibacterium acnes HL027PA2, version 2.01. It holds 23 reactions and 54 genes.

- ADP [cytosol] + 4 H+ [extracellular space] + phosphate [cytosol] -> ATP [cytosol] + H2O [cytosol] + 3 H+ [cytosol]. ATP synthase (four protons for one ATP) (EC 3.6.3.14), encoded by unknown genes and HMPREF9610_RS09515 and HMPREF9610_RS09520 and HMPREF9610_RS09510 and (HMPREF9610_RS09500 or WP_002516827.1) and HMPREF9610_RS09505 and HMPREF9610_RS09540 and unknown gene. MetaNetX MNXR81785.
- 2 Ferrocytochrome C + 2 H+ + 0.5 O2 -> 2 Ferricytochrome c + H2O in the cytosol. cytochrome-c oxidase (2 protons) (EC 1.9.3.1), encoded by HMPREF9610_RS06975 or HMPREF9610_RS06980 or HMPREF9610_RS07025. MetaNetX MNXR68605.
- 2 Ferrocytochrome C [cytosol] + 6 H+ [cytosol] + 0.5 O2 [cytosol] -> 2 Ferricytochrome c [cytosol] + H2O [cytosol] + 4 H+ [extracellular space]. cytochrome-c oxidase (H+/e- = 2) (EC 1.9.3.1), encoded by HMPREF9610_RS06975 and unknown gene and HMPREF9610_RS07025 and HMPREF9610_RS06980. MetaNetX MNXR80471.
- 2 H+ [cytosol] + 0.5 O2 [cytosol] + Ubiquinol-8 [cytosol] -> H2O [cytosol] + 2 H+ [extracellular space] + Ubiquinone-8 [cytosol]. cytochrome oxidase bd (ubiquinol-8: 2 protons) (EC 1.10.3.14), encoded by 765112.3.2019.peg or 765112.3.2020.peg. MetaNetX MNXR55178.
- 2 Fe2+ + H+ + NAD+ <-> 2 Fe3+ + NADH in the cytosol. Fe2 NAD oxidoreductase, encoded by HMPREF9610_RS05660. MetaNetX MNXR7459.
- 0.0079397 10-Formyltetrahydrofolate + 0.0079397 2-Demethylmenaquinone 8 + 0.0079397 5-Methyltetrahydrofolate + 0.0079397 acyl carrier protein + 0.0018061 Peptidoglycan polymer (n subunits) + 0.0079397 Adenosylcobalamin + 0.0018061 Anteisoheptadecanoyllipoteichoic acid (n=24), linked, unsubstituted + 0.0018061 Anteisoheptadecanoyllipoteichoic acid (n=24), linked, N-acetyl-D-glucosamine + 0.0018061 Anteisoheptadecanoyllipoteichoic acid (n=24), linked, D-alanine substituted + 0.0018061 Anteisoheptadecanoyllipoteichoic acid (n=24), linked, glucose substituted + 0.26756 L-alanine + 0.0079397 S-Adenosyl-L-methionine + 0.1934 L-arginine + 0.14833 L-asparagine + 0.14833 L-aspartate + 41.2914 ATP + 0.0079397 calcium(2+) + 0.0079397 Chloride + 0.0085871 cardiolipin (tetraoctadecanoyl, n-C18:0) + 0.0085871 cardiolipin (14-methyl-hexadecanoyl, anteiso-C17) + 0.0085871 cardiolipin (15-methyl-hexadecanoyl, iso-C17) + 0.0079397 CoA + 0.0079397 Co2+ + 0.026124 CTP + 0.0079397 Cu2+ + 0.056954 L-cysteine + 0.010721 dATP + 0.016149 dCTP + 0.016149 dGTP + DNA replication + 0.010721 dTTP + 0.0079397 FAD + 0.0079397 Fe2+ + 0.0079397 Fe3+ + 0.261 L-glutamine + 0.261 L-glutamate + 0.40933 Glycine + 0.0018061 glycerol teichoic acid (n=45), linked, unsubstituted + 0.0018061 glycerol teichoic acid (n=45), linked, D-ala substituted + 0.0018061 glycerol teichoic acid (n=45), linked, glucose substituted + 0.0079397 Reduced glutathione + 0.042403 GTP + 41.257 H+ + 0.081948 L-histidine + 0.0018061 Isoheptadecanoyllipoteichoic acid (n=24), linked, unsubstituted + 0.0018061 Isoheptadecanoyllipoteichoic acid (n=24), linked, N-acetyl-D-glucosamine + 0.0018061 Isoheptadecanoyllipoteichoic acid (n=24), linked, D-alanine substituted + 0.0018061 Isoheptadecanoyllipoteichoic acid (n=24), linked, glucose substituted + 0.27043 L-isoleucine + 0.0079397 potassium + 0.34746 L-leucine + 0.3237 L-lysine + 0.1135 L-methionine + 0.0079397 magnesium + 0.0079397 Mn2+ + 0.0079397 Menaquinone 8 + 0.0079397 NAD+ + 0.0079397 NADP+ + 0.0085871 phosphatidylethanolamine (dioctadecanoyl, n-C18:0) + 0.0085871 Phosphatidylethanolamine (14-methyl-hexadecanoyl, anteiso-C17) + 0.0085871 Phosphatidylethanolamine (15-methyl-hexadecanoyl, iso-C17) + 0.0085871 Phosphatidylglycerol (dioctadecanoyl, n-C18:0) + 0.0085871 Phosphatidylglycerol (14-methyl-hexadecanoyl, anteiso-C17) + 0.0085871 Phosphatidylglycerol (15-methyl-hexadecanoyl, iso-C17) + 0.17619 L-phenylalanine + 0.0079397 Protoheme + 0.16103 L-proline + Protein biosynthesis + 0.0079397 Putrescine + 0.0079397 Pyridoxal 5-phosphate + 0.0079397 Ubiquinone-8 + 0.0079397 Riboflavin + RNA transcription + 0.21675 L-serine + 0.0079397 Siroheme + 0.0079397 sulfate + 0.0079397 Spermidine + 0.0018061 Stearoyllipoteichoic acid (n=24), linked, unsubstituted + 0.0018061 Stearoyllipoteichoic acid (n=24), linked, N-acetyl-D-glucosamine + 0.0018061 Stearoyllipoteichoic acid (n=24), linked, D-alanine substituted + 0.0018061 Stearoyllipoteichoic acid (n=24), linked, glucose substituted + 0.0018061 minor teichoic acid (acetylgalactosamine glucose phosphate, n=30) + 0.0079397 5,6,7,8-Tetrahydrofolate + 0.0079397 Thiamine diphosphate + 0.18684 L-threonine + 0.054496 L-tryptophan + 0.11104 L-tyrosine + 0.0018061 Undecaprenyl diphosphate + 0.001806 UDP-D-glucuronate + 0.028225 UTP + 0.30772 L-valine + 0.0079397 Zinc -> 0.0072242 Peptidoglycan polymer (n-1 subunits) + 41.257 ADP + 0.0079397 apoprotein + Produced biomass + 0.0079397 Cobinamide + 0.0079397 5,6-Dimethylbenzimidazole + 45.354 H2O + 41.2491 phosphate + 0.18489 Diphosphate in the cytosol. bio1, no gene assigned.
- H+ + NADH + Riboflavin -> NAD+ + Reduced riboflavin in the cytosol. flavin reductase (NAD) (EC 1.5.1.36, 1.5.1.41), encoded by HMPREF9610_RS03610. MetaNetX MNXR82867.
- Hydrogen [cytosol] + 2 H+ [cytosol] + Ubiquinone-8 [cytosol] -> 2 H+ [extracellular space] + Ubiquinol-8 [cytosol]. hydrogenase (ubiquinone-8: 2 protons) (EC 1.12.99.6), encoded by HMPREF9610_RS01795 and unknown genes. MetaNetX MNXR69266.
- H+ + NADH + Ubiquinone-8 -> NAD+ + Ubiquinol-8 in the cytosol. NADH dehydrogenase (ubiquinone-8 ) (EC 1.6.5.3), encoded by WP_002516088.1 or WP_002515932.1 or WP_002516075.1 or HMPREF9610_RS01900 or WP_002516021.1 or WP_002517111.1. MetaNetX MNXR83430.
- 4.5 H+ [cytosol] + NADH [cytosol] + Ubiquinone-8 [cytosol] -> 3.5 H+ [extracellular space] + NAD+ [cytosol] + Ubiquinol-8 [cytosol]. NADH dehydrogenase (ubiquinone-8 & 3.5 protons) (EC 1.6.5.3), encoded by (HMPREF9610_RS10410 or HMPREF9610_RS06145) and HMPREF9610_RS06170 and (HMPREF9610_RS10400 or HMPREF9610_RS06180) and HMPREF9610_RS06165 and (HMPREF9610_RS06155 or HMPREF9610_RS01310) and HMPREF9610_RS06160 and HMPREF9610_RS06185 and (HMPREF9610_RS06150 or HMPREF9610_RS10405) and HMPREF9610_RS06195 and HMPREF9610_RS06175 and HMPREF9610_RS06200 and HMPREF9610_RS06190 and HMPREF9610_RS06205 and HMPREF9610_RS06140. MetaNetX MNXR83431.
- 2 H+ [cytosol] + Nitrate [cytosol] + Ubiquinol-8 [cytosol] -> H2O [cytosol] + 2 H+ [extracellular space] + Nitrite [cytosol] + Ubiquinone-8 [cytosol]. Nitrate reductase (Ubiquinol-8) (EC 1.7.99.4), encoded by 765112.3.2354_3.peg or 765112.3.2355_4.peg or 765112.3.2356_2.peg or 765112.3.2357_1.peg. MetaNetX MNXR55771.
- Glycerol 3-phosphate + Chinone <-> Dihydroxyacetone phosphate + Hydroquinone in the cytosol. sn-glycerol 3-phosphate:quinone oxidoreductase, encoded by WP_002516474.1.
- 4 H+ [cytosol] + Menaquinol 8 [cytosol] + 0.5 O2 [cytosol] -> H2O [cytosol] + 4 H+ [extracellular space] + Menaquinone 8 [cytosol]. Cytochrome oxidase, proton pump (Menaquinol) (EC 1.10.3.12), encoded by 765112.3.848_7.peg or 765112.3.860_8.peg or 765112.3.861_6.peg or 765112.3.862_5.peg.
- H+ + Menaquinone 8 + NADH -> Menaquinol 8 + NAD+ in the cytosol. NADH dehydrogenase (menaquinone-8 & 0 protons) (EC 1.6.5.3), encoded by WP_002516075.1 or HMPREF9610_RS01900 or WP_002516088.1 or WP_002515932.1 or WP_002517111.1 or WP_002516021.1. MetaNetX MNXR83428.
- 2 H+ [cytosol] + Menaquinol 8 [cytosol] + 0.5 O2 [cytosol] -> H2O [cytosol] + 2 H+ [extracellular space] + Menaquinone 8 [cytosol]. cytochrome oxidase bd (menaquinol-8: 2 protons) (EC 1.10.3.12), encoded by 765112.3.2019.peg or 765112.3.2020.peg. MetaNetX MNXR68616.
- Dimethyl sulfoxide + Menaquinol 8 -> Dimethyl sulfide + H2O + Menaquinone 8 in the cytosol. Dimethyl sulfoxide reductase (Menaquinol 8) (EC 1.8.5.3), encoded by HMPREF9610_RS00195 and HMPREF9610_RS00185 and HMPREF9610_RS00190. MetaNetX MNXR26703.
- Dimethyl sulfoxide [extracellular space] + Menaquinol 8 [cytosol] -> Dimethyl sulfide [extracellular space] + H2O [extracellular space] + Menaquinone 8 [cytosol]. Dimethyl sulfoxide reductase (Menaquinol), encoded by 765112.3.2362_18.peg or 765112.3.2363_16.peg or 765112.3.2364_14.peg.
- 2 H+ [cytosol] + Menaquinol 8 [cytosol] + Nitrate [cytosol] -> H2O [cytosol] + 2 H+ [extracellular space] + Menaquinone 8 [cytosol] + Nitrite [cytosol]. Nitrate reductase (Menaquinol-8) (EC 1.7.99.4), encoded by 765112.3.2354_3.peg or 765112.3.2355_4.peg or 765112.3.2356_2.peg or 765112.3.2357_1.peg. MetaNetX MNXR69545.
- H+ + Menaquinol 8 + Trimethylamine N-oxide -> H2O + Menaquinone 8 + trimethylamine in the cytosol. Trimethylamine N-oxide reductase (menaquinol 8) (EC 1.6.6.9), encoded by HMPREF9610_RS00195 and HMPREF9610_RS00190 and HMPREF9610_RS00185. MetaNetX MNXR26708.
- 2-Demethylmenaquinol 8 + Dimethyl sulfoxide -> 2-Demethylmenaquinone 8 + Dimethyl sulfide + H2O in the cytosol. Dimethyl sulfoxide reductase (Demethylmenaquinol 8) (EC 1.8.5.3), encoded by HMPREF9610_RS00195 and HMPREF9610_RS00185 and HMPREF9610_RS00190. MetaNetX MNXR26772.
- 2-Demethylmenaquinone 8 + H+ + NADH -> 2-Demethylmenaquinol 8 + NAD+ in the cytosol. NADH dehydrogenase (demethylmenaquinone-8 & 0 protons) (EC 1.6.5.3), encoded by WP_002516075.1 or HMPREF9610_RS01900 or WP_002516088.1 or WP_002515932.1 or WP_002517111.1 or WP_002516021.1. MetaNetX MNXR26765.
- 2-Demethylmenaquinol 8 [cytosol] + Dimethyl sulfoxide [extracellular space] -> 2-Demethylmenaquinone 8 [cytosol] + Dimethyl sulfide [extracellular space] + H2O [extracellular space]. Dimethyl sulfoxide reductase (2-demethylmenaquinone), encoded by 765112.3.2362_18.peg or 765112.3.2363_16.peg or 765112.3.2364_14.peg.
- 2-Demethylmenaquinol 8 + H+ + Trimethylamine N-oxide -> 2-Demethylmenaquinone 8 + H2O + trimethylamine in the cytosol. Trimethylamine N-oxide reductase (demethylmenaquinol 8) (EC 1.6.6.9), encoded by HMPREF9610_RS00185 and HMPREF9610_RS00190 and HMPREF9610_RS00195. MetaNetX MNXR26771.

Genes: HMPREF9610_RS09515, HMPREF9610_RS09520, HMPREF9610_RS09510, HMPREF9610_RS09500, WP_002516827.1, HMPREF9610_RS09505, HMPREF9610_RS09540, HMPREF9610_RS06975, HMPREF9610_RS06980, HMPREF9610_RS07025, 765112.3.848_7.peg, 765112.3.860_8.peg, 765112.3.861_6.peg, 765112.3.862_5.peg, 765112.3.2019.peg, 765112.3.2020.peg, HMPREF9610_RS00195, HMPREF9610_RS00185, HMPREF9610_RS00190, 765112.3.2362_18.peg, 765112.3.2363_16.peg, 765112.3.2364_14.peg, HMPREF9610_RS05660, HMPREF9610_RS03610, HMPREF9610_RS01795, WP_002516075.1, HMPREF9610_RS01900, WP_002516088.1, WP_002515932.1, WP_002517111.1, WP_002516021.1, HMPREF9610_RS10410, HMPREF9610_RS06145, HMPREF9610_RS06170, HMPREF9610_RS10400, HMPREF9610_RS06180, HMPREF9610_RS06165, HMPREF9610_RS06155, HMPREF9610_RS01310, HMPREF9610_RS06160, HMPREF9610_RS06185, HMPREF9610_RS06150, HMPREF9610_RS10405, HMPREF9610_RS06195, HMPREF9610_RS06175, HMPREF9610_RS06200, HMPREF9610_RS06190, HMPREF9610_RS06205, HMPREF9610_RS06140, 765112.3.2354_3.peg, 765112.3.2355_4.peg, 765112.3.2356_2.peg, 765112.3.2357_1.peg, WP_002516474.1